A KEGG organism pathway
Organism: Lactococcus lactis AI06 (Prokaryotes > Bacteria > Bacilli > Lactococcus)
The steps and any description are KEGG's general ones. This genome's genes are matched to them by orthology.

[Reaction sequence 1]
Step 1: beta-D-Glucose 6-phosphate <=> D-Glucono-1,5-lactone 6-phosphate. beta-D-Glucose 6-phosphate + NADP+ <=> D-Glucono-1,5-lactone 6-phosphate + NADPH + H+ (R02736, EC 1.1.1.363, 1.1.1.49). Catalysed by glucose-6-phosphate 1-dehydrogenase: zwf (LG36_2159). Alternatively: beta-D-Glucose 6-phosphate + NAD+ <=> D-Glucono-1,5-lactone 6-phosphate + NADH + H+ (R10907, EC 1.1.1.363). Catalysed by glucose-6-phosphate 1-dehydrogenase: zwf.
Step 2: D-Glucono-1,5-lactone 6-phosphate <=> 6-Phospho-D-gluconate. D-Glucono-1,5-lactone 6-phosphate + H2O <=> 6-Phospho-D-gluconate (R02035, EC 3.1.1.31). Catalysed by 6-phosphogluconolactonase: ywcC (LG36_2088).
Step 3: 6-Phospho-D-gluconate <=> D-Ribulose 5-phosphate. 6-Phospho-D-gluconate + NADP+ <=> D-Ribulose 5-phosphate + CO2 + NADPH + H+ (R01528, EC 1.1.1.44). Catalysed by 6-phosphogluconate dehydrogenase: gnd (LG36_0586), gntZ (LG36_2119). Alternatively: 6-Phospho-D-gluconate + NAD+ <=> D-Ribulose 5-phosphate + CO2 + NADH + H+ (R10221, EC 1.1.1.343). Catalysed by 6-phosphogluconate dehydrogenase: gnd, gntZ.

[Reaction sequence 2]
Step 1: Acetyl-CoA <=> Acetyl phosphate. Acetyl-CoA + Orthophosphate <=> CoA + Acetyl phosphate (R00230, EC 2.3.1.8). Catalysed by phosphate acetyltransferase: eutD (LG36_1611).
Step 2: Acetyl phosphate <=> Acetate. ATP + Acetate <=> ADP + Acetyl phosphate (R00315, EC 2.7.2.1). Catalysed by acetate kinase: ackA1 (LG36_1965), ackA2 (LG36_1966).

[Reaction sequence 3 (genes listed for only part of it)]
Step 1: beta-D-Glucose 6-phosphate <=> D-Glucono-1,5-lactone 6-phosphate. Reaction R02736 (zwf), as in step 1 of reaction sequence 1. Alternatively: Reaction R10907 (zwf), as in step 1 of reaction sequence 1.
Step 2: D-Glucono-1,5-lactone 6-phosphate <=> 6-Phospho-D-gluconate. Reaction R02035 (ywcC), as in step 2 of reaction sequence 1.
Step 3: 6-Phospho-D-gluconate <=> D-Ribulose 5-phosphate. Reaction R01528 (gnd, gntZ), as in step 3 of reaction sequence 1. Alternatively: Reaction R10221 (gnd, gntZ), as in step 3 of reaction sequence 1.
Step 4: D-Ribulose 5-phosphate <=> D-Xylulose 5-phosphate (R01529, EC 5.1.3.1). Catalysed by ribulose-phosphate 3-epimerase: rpe (LG36_1881).
Step 5: From the product of step 3: D-Ribulose 5-phosphate <=> D-Ribose 5-phosphate. D-Ribose 5-phosphate <=> D-Ribulose 5-phosphate (R01056, EC 5.3.1.6). Catalysed by ribose 5-phosphate isomerase A: LG36_0650, rpiA (LG36_2170).
Step 6: D-Ribose 5-phosphate + D-Xylulose 5-phosphate <=> Sedoheptulose 7-phosphate + D-Glyceraldehyde 3-phosphate. Sedoheptulose 7-phosphate + D-Glyceraldehyde 3-phosphate <=> D-Ribose 5-phosphate + D-Xylulose 5-phosphate (R01641, EC 2.2.1.1). Catalysed by transketolase: LG36_1574.
Step 7: Sedoheptulose 7-phosphate + D-Glyceraldehyde 3-phosphate <=> D-Erythrose 4-phosphate + D-Fructose 6-phosphate. Reaction R08575. No gene is listed for this step.
Step 8: D-Erythrose 4-phosphate + D-Xylulose 5-phosphate <=> D-Fructose 6-phosphate + D-Glyceraldehyde 3-phosphate. D-Fructose 6-phosphate + D-Glyceraldehyde 3-phosphate <=> D-Erythrose 4-phosphate + D-Xylulose 5-phosphate (R01067, EC 2.2.1.1). Catalysed by transketolase: LG36_1574.
Step 9: D-Fructose 6-phosphate <=> alpha-D-Glucose 6-phosphate. alpha-D-Glucose 6-phosphate <=> D-Fructose 6-phosphate (R13199, EC 5.3.1.9). Catalysed by glucose-6-phosphate isomerase: pgi (LG36_2103).
Step 10: alpha-D-Glucose 6-phosphate <=> beta-D-Glucose 6-phosphate (R02739, EC 5.3.1.9). Catalysed by glucose-6-phosphate isomerase: pgi.

[Reaction sequence 4 (genes listed for only part of it)]
Step 1: CO2 + D-Ribulose 1,5-bisphosphate <=> 3-Phospho-D-glycerate. Reaction R00024. No gene is listed for this step.
Step 2: 3-Phospho-D-glycerate <=> 3-Phospho-D-glyceroyl phosphate. ATP + 3-Phospho-D-glycerate <=> ADP + 3-Phospho-D-glyceroyl phosphate (R01512, EC 2.7.2.3). Catalysed by phosphoglycerate kinase: pgk (LG36_0228).
Step 3: 3-Phospho-D-glyceroyl phosphate <=> D-Glyceraldehyde 3-phosphate. D-Glyceraldehyde 3-phosphate + Orthophosphate + NAD+ <=> 3-Phospho-D-glyceroyl phosphate + NADH + H+ (R01061, EC 1.2.1.12). Catalysed by glyceraldehyde 3-phosphate dehydrogenase (phosphorylating): gapA (LG36_0484), gapB (LG36_2183).
Step 4: D-Glyceraldehyde 3-phosphate <=> Glycerone phosphate (R01015, EC 5.3.1.1). Catalysed by triosephosphate isomerase (TIM): tpiA (LG36_1248).
Step 5: D-Glyceraldehyde 3-phosphate + Glycerone phosphate <=> D-Fructose 1,6-bisphosphate. D-Fructose 1,6-bisphosphate <=> Glycerone phosphate + D-Glyceraldehyde 3-phosphate (R01068, EC 4.1.2.13). Catalysed by fructose-bisphosphate aldolase, class II: LG36_0662, fbaA (LG36_1864).
Step 6: D-Fructose 1,6-bisphosphate <=> D-Fructose 6-phosphate. D-Fructose 1,6-bisphosphate + H2O <=> D-Fructose 6-phosphate + Orthophosphate (R00762, EC 3.1.3.11). Catalysed by fructose-1,6-bisphosphatase III: fbp (LG36_0238).
Step 7: D-Fructose 6-phosphate + D-Glyceraldehyde 3-phosphate <=> D-Erythrose 4-phosphate + D-Xylulose 5-phosphate. Reaction R01067 (LG36_1574), as in step 8 of reaction sequence 3.
Step 8: D-Erythrose 4-phosphate + Glycerone phosphate <=> Sedoheptulose 1,7-bisphosphate. Sedoheptulose 1,7-bisphosphate <=> Glycerone phosphate + D-Erythrose 4-phosphate (R01829, EC 4.1.2.13). Catalysed by fructose-bisphosphate aldolase, class II: LG36_0662, fbaA.
Step 9: From the product of step 7: D-Erythrose 4-phosphate + D-Fructose 6-phosphate <=> Sedoheptulose 7-phosphate + D-Glyceraldehyde 3-phosphate. Reaction R08575. No gene is listed for this step.
Step 10: From the product of step 8: Sedoheptulose 1,7-bisphosphate <=> Sedoheptulose 7-phosphate. Reaction R01845. No gene is listed for this step.
Step 11: Sedoheptulose 7-phosphate + D-Glyceraldehyde 3-phosphate <=> D-Ribose 5-phosphate + D-Xylulose 5-phosphate. Reaction R01641 (LG36_1574), as in step 6 of reaction sequence 3.
Step 12: D-Ribose 5-phosphate <=> D-Ribulose 5-phosphate. Reaction R01056 (LG36_0650, rpiA), as in step 5 of reaction sequence 3.
Step 13: From the product of step 11: D-Xylulose 5-phosphate <=> D-Ribulose 5-phosphate. Reaction R01529 (rpe), as in step 4 of reaction sequence 3.
Step 14: D-Ribulose 5-phosphate <=> D-Ribulose 1,5-bisphosphate. Reaction R01523. No gene is listed for this step.

[Reaction sequence 5 (genes listed for only part of it)]
Step 1: D-Gluconic acid <=> 2-Dehydro-3-deoxy-D-gluconate. Reaction R01538. No gene is listed for this step.
Step 2: 2-Dehydro-3-deoxy-D-gluconate <=> 2-Dehydro-3-deoxy-6-phospho-D-gluconate. ATP + 2-Dehydro-3-deoxy-D-gluconate <=> ADP + 2-Dehydro-3-deoxy-6-phospho-D-gluconate (R01541, EC 2.7.1.45). Catalysed by 2-dehydro-3-deoxygluconokinase: kdgK (LG36_1579).
Step 3: 2-Dehydro-3-deoxy-6-phospho-D-gluconate <=> D-Glyceraldehyde 3-phosphate + Pyruvate (R05605, EC 4.1.2.14). Catalysed by 2-dehydro-3-deoxyphosphogluconate aldolase / (4S)-4-hydroxy-2-oxoglutarate aldolase: kdgA (LG36_1578).
Step 4: D-Glyceraldehyde 3-phosphate <=> 3-Phospho-D-glyceroyl phosphate. Reaction R01061 (gapA, gapB), as in step 3 of reaction sequence 4.
Step 5: 3-Phospho-D-glyceroyl phosphate <=> 3-Phospho-D-glycerate. Reaction R01512 (pgk), as in step 2 of reaction sequence 4.

[Further reactions]
* Acetyl-CoA <=> Malonyl-CoA. ATP + Acetyl-CoA + HCO3- <=> ADP + Orthophosphate + Malonyl-CoA (R00742, EC 6.4.1.2). Catalysed by acetyl-CoA carboxylase, biotin carboxylase subunit: accC (LG36_0764); acetyl-CoA carboxylase carboxyl transferase subunit alpha: accA (LG36_0766); acetyl-CoA carboxylase carboxyl transferase subunit beta: accD (LG36_0765); acetyl-CoA carboxylase biotin carboxyl carrier protein: LG36_0761.
* Acetoacetyl-CoA <=> Acetyl-CoA. 2 Acetyl-CoA <=> CoA + Acetoacetyl-CoA (R00238, EC 2.3.1.9). Catalysed by acetyl-CoA C-acetyltransferase: thiL (LG36_1521), fadA (LG36_1738).
* Catechol <=> 2-Hydroxymuconate semialdehyde. Catechol + Oxygen <=> 2-Hydroxymuconate semialdehyde (R00816, EC 1.13.11.2). Catalysed by catechol 2,3-dioxygenase: LG36_1441.
* 2-Hydroxymuconate <=> gamma-Oxalocrotonate (R03966, EC 5.3.2.6). Catalysed by 4-oxalocrotonate tautomerase: xylH (LG36_0500).
* Acetaldehyde <=> Acetyl-CoA. Acetaldehyde + CoA + NAD+ <=> Acetyl-CoA + NADH + H+ (R00228, EC 1.2.1.10). Catalysed by acetaldehyde dehydrogenase / alcohol dehydrogenase: adhE (LG36_2089).
* 4-Methylcatechol <=> 2-Hydroxy-5-methyl-cis,cis-muconic semialdehyde. 4-Methylcatechol + Oxygen <=> 2-Hydroxy-5-methyl-cis,cis-muconic semialdehyde (R05295, EC 1.13.11.2). Catalysed by catechol 2,3-dioxygenase: LG36_1441.
* 2-Hydroxy-5-methyl-cis,cis-muconate <=> 2-Oxo-5-methyl-cis-muconate (R05389, EC 5.3.2.6). Catalysed by 4-oxalocrotonate tautomerase: xylH.
* Acetyl-CoA <=> Pyruvate. 2 Reduced ferredoxin + Acetyl-CoA + CO2 + 2 H+ <=> 2 Oxidized ferredoxin + Pyruvate + CoA (R01196, EC 1.2.7.1). Catalysed by pyruvate-ferredoxin/flavodoxin oxidoreductase: nifJ (LG36_0421).
* Acetyl-CoA <=> Pyruvate. Pyruvate + CoA + Oxidized flavodoxin <=> Acetyl-CoA + CO2 + Reduced flavodoxin (R10866, EC 1.2.8.1). Catalysed by pyruvate-ferredoxin/flavodoxin oxidoreductase: nifJ.
* Pyruvate <=> Oxaloacetate. ATP + Pyruvate + HCO3- <=> ADP + Orthophosphate + Oxaloacetate (R00344, EC 6.4.1.1). Catalysed by pyruvate carboxylase: pycA (LG36_0614).
* 2-Oxoglutarate <=> Isocitrate. Isocitrate + NADP+ <=> 2-Oxoglutarate + CO2 + NADPH + H+ (R00267, EC 1.1.1.42). Catalysed by isocitrate dehydrogenase: icd (LG36_0617).
* Isocitrate <=> cis-Aconitate. Isocitrate <=> cis-Aconitate + H2O (R01900, EC 4.2.1.3). Catalysed by aconitate hydratase: citB (LG36_0616).
* cis-Aconitate <=> Citrate. Citrate <=> cis-Aconitate + H2O (R01325, EC 4.2.1.3). Catalysed by aconitate hydratase: citB.
* Oxaloacetate + Acetyl-CoA <=> Citrate. Citrate + CoA <=> Acetyl-CoA + H2O + Oxaloacetate (R00351, EC 2.3.3.1, 2.3.3.5). Catalysed by citrate synthase: gltA (LG36_0615).
* Isocitrate <=> Oxalosuccinate. Isocitrate + NADP+ <=> Oxalosuccinate + NADPH + H+ (R01899, EC 1.1.1.42). Catalysed by isocitrate dehydrogenase: icd.
* Oxalosuccinate <=> 2-Oxoglutarate. Oxalosuccinate <=> 2-Oxoglutarate + CO2 (R00268, EC 1.1.1.42). Catalysed by isocitrate dehydrogenase: icd.
* 2-Oxoglutarate <=> L-Glutamate. L-Glutamate + NADP+ + H2O <=> 2-Oxoglutarate + Ammonia + NADPH + H+ (R00248, EC 1.4.1.13). Catalysed by glutamate synthase (NADPH) large chain: gltB (LG36_1115); glutamate synthase (NADPH) small chain: gltD (LG36_1116).
* Glycine <=> L-Serine. 5,10-Methylenetetrahydrofolate + Glycine + H2O <=> Tetrahydrofolate + L-Serine (R00945, EC 2.1.2.1). Catalysed by glycine hydroxymethyltransferase: glyA (LG36_0565).
* D-Glycerate <=> 2-Phospho-D-glycerate. D-Glycerate + ATP <=> 2-Phospho-D-glycerate + ADP (R08572, EC 2.7.1.165). Catalysed by glycerate 2-kinase: yihF (LG36_1482).
* 2-Phospho-D-glycerate <=> Phosphoenolpyruvate. 2-Phospho-D-glycerate <=> Phosphoenolpyruvate + H2O (R00658, EC 4.2.1.11). Catalysed by enolase 1/2/3: enoA (LG36_0257), enoB (LG36_0604).
* Formate + Tetrahydrofolate <=> 10-Formyltetrahydrofolate. Tetrahydrofolate + Formate + ATP <=> ADP + Orthophosphate + 10-Formyltetrahydrofolate (R00943, EC 6.3.4.3). Catalysed by formate--tetrahydrofolate ligase: fhs (LG36_1390).
* 10-Formyltetrahydrofolate <=> 5,10-Methenyltetrahydrofolate. 5,10-Methenyltetrahydrofolate + H2O <=> 10-Formyltetrahydrofolate + H+ (R01655, EC 3.5.4.9). Catalysed by methylenetetrahydrofolate dehydrogenase (NADP+) / methenyltetrahydrofolate cyclohydrolase: folD (LG36_1485).
* 5,10-Methenyltetrahydrofolate <=> 5,10-Methylenetetrahydrofolate. 5,10-Methylenetetrahydrofolate + NADP+ <=> 5,10-Methenyltetrahydrofolate + NADPH (R01220, EC 1.5.1.5). Catalysed by methylenetetrahydrofolate dehydrogenase (NADP+) / methenyltetrahydrofolate cyclohydrolase: folD.
* 5,10-Methylenetetrahydrofolate <=> 5-Methyltetrahydrofolate. 5-Methyltetrahydrofolate + NAD+ <=> 5,10-Methylenetetrahydrofolate + NADH + H+ (R07168, EC 1.5.1.54). Catalysed by methylenetetrahydrofolate reductase (NADH): metF (LG36_1147).
* Cadaverine <=> 5-Aminopentanal. Cadaverine + 2-Oxoglutarate <=> 5-Aminopentanal + L-Glutamate (R12214, EC 2.6.1.82). Catalysed by putrescine aminotransferase: LG36_0894.
* L-Aspartate <=> 4-Phospho-L-aspartate. ATP + L-Aspartate <=> ADP + 4-Phospho-L-aspartate (R00480, EC 2.7.2.4). Catalysed by aspartate kinase: thrA (LG36_0722).
* 4-Phospho-L-aspartate <=> L-Aspartate 4-semialdehyde. L-Aspartate 4-semialdehyde + Orthophosphate + NADP+ <=> 4-Phospho-L-aspartate + NADPH + H+ (R02291, EC 1.2.1.11). Catalysed by aspartate-semialdehyde dehydrogenase: LG36_1571.
* Ascorbate <=> L-Ascorbate 6-phosphate. Protein N(pi)-phospho-L-histidine + Ascorbate <=> Protein histidine + L-Ascorbate 6-phosphate (R07671, EC 2.7.1.194). Catalysed by ascorbate PTS system EIIB component: LG36_1576; ascorbate PTS system EIIC component: LG36_1575.
* L-Ribulose 5-phosphate <=> D-Xylulose 5-phosphate (R05850, EC 5.1.3.4). Catalysed by L-ribulose-5-phosphate 4-epimerase: araD (LG36_0873).
* D-Galacturonate <=> D-Tagaturonate (R01983, EC 5.3.1.12). Catalysed by glucuronate isomerase: uxaC (LG36_1580).
* D-Fructose 6-phosphate <=> D-Fructose 1,6-bisphosphate. ATP + D-Fructose 6-phosphate <=> ADP + D-Fructose 1,6-bisphosphate (R00756, EC 2.7.1.11). Catalysed by 6-phosphofructokinase 1: pfkA (LG36_1051).
* (Z)-But-2-ene-1,2,3-tricarboxylate <=> (2S,3R)-3-Hydroxybutane-1,2,3-tricarboxylate. (2S,3R)-3-Hydroxybutane-1,2,3-tricarboxylate <=> (Z)-But-2-ene-1,2,3-tricarboxylate + H2O (R04425, EC 4.2.1.99). Catalysed by aconitate hydratase A / 2-methylisocitrate dehydratase: citB.
* Pyruvate <=> Phosphoenolpyruvate. ATP + Pyruvate <=> ADP + Phosphoenolpyruvate (R00200, EC 2.7.1.40). Catalysed by pyruvate kinase: pyk (LG36_1052).
* Pyruvate <=> Acetyl-CoA. Pyruvate + CoA + NAD+ <=> Acetyl-CoA + CO2 + NADH + H+ (R00209, EC 1.2.1.104). Catalysed by pyruvate dehydrogenase E1 component subunit alpha: pdhA (LG36_0039); pyruvate dehydrogenase E1 component subunit beta: pdhB (LG36_0038); dihydrolipoyl dehydrogenase: pdhD (LG36_0036); pyruvate dehydrogenase E2 component (dihydrolipoyllysine-residue acetyltransferase): pdhC (LG36_0037).
* Pyruvate <=> Acetyl-CoA. Acetyl-CoA + Formate <=> CoA + Pyruvate (R00212, EC 2.3.1.54). Catalysed by formate C-acetyltransferase: pfl (LG36_0610).
* L-Glutamate <=> L-Glutamine. 2 L-Glutamate + NADP+ <=> L-Glutamine + 2-Oxoglutarate + NADPH + H+ (R00114, EC 1.4.1.13). Catalysed by glutamate synthase (NADPH) large chain: gltB; glutamate synthase (NADPH) small chain: gltD.
* 2-Oxoglutarate <=> Succinyl-CoA. 2-Oxoglutarate + CoA + NAD+ <=> Succinyl-CoA + CO2 + NADH + H+ (R08549, EC 1.2.1.105). Catalysed by dihydrolipoyl dehydrogenase: pdhD.
* L-Glutamate <=> 4-Aminobutanoate. L-Glutamate <=> 4-Aminobutanoate + CO2 (R00261, EC 4.1.1.15). Catalysed by glutamate decarboxylase: gadA (LG36_1111).
* 3-Phospho-D-glycerate <=> 3-Phosphonooxypyruvate. 3-Phospho-D-glycerate + NAD+ <=> 3-Phosphonooxypyruvate + NADH + H+ (R01513, EC 1.1.1.95). Catalysed by D-3-phosphoglycerate dehydrogenase / 2-oxoglutarate reductase: serA (LG36_0568).
* D-Fructose 6-phosphate <=> D-Erythrose 4-phosphate. D-Fructose 6-phosphate + Orthophosphate <=> Acetyl phosphate + D-Erythrose 4-phosphate + H2O (R00761, EC 4.1.2.22). Catalysed by xylulose-5-phosphate/fructose-6-phosphate phosphoketolase: ptk (LG36_0875).
* D-Ribose 5-phosphate <=> 5-Phospho-alpha-D-ribose 1-diphosphate. ATP + D-Ribose 5-phosphate <=> AMP + 5-Phospho-alpha-D-ribose 1-diphosphate (R01049, EC 2.7.6.1). Catalysed by ribose-phosphate pyrophosphokinase: prsA (LG36_0798), prsB (LG36_1813).
* L-Serine <=> O-Acetyl-L-serine. L-Serine + Acetyl-CoA <=> O-Acetyl-L-serine + CoA (R00586, EC 2.3.1.30). Catalysed by serine O-acetyltransferase: cysE (LG36_1809).
* Hydrogen sulfide + O-Acetyl-L-serine <=> Acetate + L-Cysteine. O-Acetyl-L-serine + Hydrogen sulfide <=> L-Cysteine + Acetate (R00897, EC 2.5.1.47). Catalysed by cysteine synthase: cysM (LG36_0465), cysK (LG36_0768).
* L-Serine <=> 5,10-Methylenetetrahydromethanopterin. L-Serine + 5,6,7,8-Tetrahydromethanopterin <=> 5,10-Methylenetetrahydromethanopterin + Glycine + H2O (R09099, EC 2.1.2.1). Catalysed by glycine hydroxymethyltransferase: glyA.
* 2-Phospho-D-glycerate <=> 3-Phospho-D-glycerate (R01518, EC 5.4.2.11). Catalysed by 2,3-bisphosphoglycerate-dependent phosphoglycerate mutase: pmg (LG36_0339), yrgI (LG36_1668).
* alpha-D-Glucose 6-phosphate <=> beta-D-Fructose 6-phosphate (R02740, EC 5.3.1.9). Catalysed by glucose-6-phosphate isomerase: pgi.
* 2,3-Dihydroxytoluene <=> 2-Hydroxy-6-keto-2,4-heptadienoate. 2,3-Dihydroxytoluene + Oxygen <=> 2-Hydroxy-6-keto-2,4-heptadienoate (R04089, EC 1.13.11.2). Catalysed by catechol 2,3-dioxygenase: LG36_1441.
* D-Gluconic acid <=> 6-Phospho-D-gluconate. ATP + D-Gluconic acid <=> ADP + 6-Phospho-D-gluconate (R01737, EC 2.7.1.12). Catalysed by gluconokinase: gntK (LG36_2118).
* L-Aspartate 4-semialdehyde <=> (2S,4S)-4-Hydroxy-2,3,4,5-tetrahydrodipicolinate. L-Aspartate 4-semialdehyde + Pyruvate <=> (2S,4S)-4-Hydroxy-2,3,4,5-tetrahydrodipicolinate + H2O (R10147, EC 4.3.3.7). Catalysed by 4-hydroxy-tetrahydrodipicolinate synthase: dapA (LG36_1569).
* Ammonia <=> L-Glutamine. ATP + L-Glutamate + Ammonia <=> ADP + Orthophosphate + L-Glutamine (R00253, EC 6.3.1.2). Catalysed by glutamine synthetase: glnA (LG36_2136).
* Acrylic acid <=> Acrylamide. Acrylic acid + Ammonia <=> Acrylamide + H2O (R05551, EC 3.5.1.4). Catalysed by amidase: ybgE (LG36_0144).
* 3'-Phosphoadenylyl sulfate <=> Adenylyl sulfate. 3'-Phosphoadenylyl sulfate + H2O <=> Adenylyl sulfate + Orthophosphate (R00508, EC 3.1.3.7). Catalysed by bifunctional oligoribonuclease and PAP phosphatase NrnA: yheB (LG36_0717).
* O-Succinyl-L-homoserine + Hydrogen sulfide <=> L-Homocysteine + Succinate (R01288, EC 2.5.1.48). Catalysed by cystathionine gamma-synthase: cgs (LG36_1873).
* Carbamoyl phosphate <=> Ammonia + CO2. ATP + Ammonia + HCO3- <=> ADP + Carbamoyl phosphate + H2O (R00150, EC 2.7.2.2). Catalysed by carbamate kinase: arcC1 (LG36_1652), arcC2 (LG36_1985), arcC3 (LG36_1986).
* D-Glucose 1-phosphate <=> UDP-glucose. UTP + D-Glucose 1-phosphate <=> Diphosphate + UDP-glucose (R00289, EC 2.7.7.9). Catalysed by UTP--glucose-1-phosphate uridylyltransferase: hasC (LG36_1046).
* UDP-glucose <=> UDP-glucuronate. UDP-glucose + H2O + 2 NAD+ <=> UDP-glucuronate + 2 NADH + 2 H+ (R00286, EC 1.1.1.22). Catalysed by UDPglucose 6-dehydrogenase: LG36_0129.
* O-Phospho-L-serine <=> L-Serine. O-Phospho-L-serine + H2O <=> L-Serine + Orthophosphate (R00582, EC 3.1.3.3). Catalysed by phosphoserine phosphatase: serB (LG36_0569).
* Ethanol <=> Acetaldehyde. Ethanol + NAD+ <=> Acetaldehyde + NADH + H+ (R00754, EC 1.1.1.1). Catalysed by acetaldehyde dehydrogenase / alcohol dehydrogenase: adhE; alcohol dehydrogenase, propanol-preferring: adhA (LG36_1764).
* D-Fructose 1-phosphate <=> Glycerone phosphate. D-Fructose 1-phosphate <=> Glycerone phosphate + D-Glyceraldehyde (R02568, EC 4.1.2.13). Catalysed by fructose-bisphosphate aldolase, class II: LG36_0662, fbaA.
* D-Glucose 1-phosphate <=> alpha-D-Glucose. D-Glucose 1-phosphate + H2O <=> alpha-D-Glucose + Orthophosphate (R00947, EC 3.1.3.10). Catalysed by glucose-1-phosphatase: ybbC (LG36_0077).
* alpha-D-Glucose <=> beta-D-Glucose (R01602, EC 5.1.3.3). Catalysed by aldose 1-epimerase: LG36_0666, xylM (LG36_0863), galM (LG36_1922).
* beta-D-Glucose <=> beta-D-Glucose 6-phosphate. ATP + beta-D-Glucose <=> ADP + beta-D-Glucose 6-phosphate (R01600, EC 2.7.1.2). Catalysed by glucokinase: glk (LG36_1977).
* alpha-D-Glucose <=> alpha-D-Glucose 6-phosphate. ATP + alpha-D-Glucose <=> ADP + alpha-D-Glucose 6-phosphate (R01786, EC 2.7.1.2). Catalysed by glucokinase: glk.
* Butanal <=> Butanoyl-CoA. Butanal + CoA + NAD+ <=> Butanoyl-CoA + NADH + H+ (R01172, EC 1.2.1.10). Catalysed by acetaldehyde dehydrogenase / alcohol dehydrogenase: adhE.
* Benzoyl phosphate <=> Benzoate. Benzoyl phosphate + H2O <=> Benzoate + Orthophosphate (R01421, EC 3.6.1.7). Catalysed by acylphosphatase: yfjC (LG36_0570).
* D-Glucuronate <=> D-Fructuronate (R01482, EC 5.3.1.12). Catalysed by glucuronate isomerase: uxaC.
* L-Homoserine <=> O-Phospho-L-homoserine. ATP + L-Homoserine <=> ADP + O-Phospho-L-homoserine (R01771, EC 2.7.1.39). Catalysed by homoserine kinase: thrB (LG36_1221).
* O-Phospho-L-homoserine <=> L-Threonine. O-Phospho-L-homoserine + H2O <=> L-Threonine + Orthophosphate (R01466, EC 4.2.3.1). Catalysed by threonine synthase: thrC (LG36_2045).
* L-Homoserine <=> L-Aspartate 4-semialdehyde. L-Homoserine + NAD+ <=> L-Aspartate 4-semialdehyde + NADH + H+ (R01773, EC 1.1.1.3). Catalysed by homoserine dehydrogenase: hom (LG36_1222).
* L-Homoserine <=> L-Aspartate 4-semialdehyde. L-Homoserine + NADP+ <=> L-Aspartate 4-semialdehyde + NADPH + H+ (R01775, EC 1.1.1.3). Catalysed by homoserine dehydrogenase: hom.
* L-Homoserine <=> O-Succinyl-L-homoserine. Succinyl-CoA + L-Homoserine <=> CoA + O-Succinyl-L-homoserine (R01777, EC 2.3.1.46). Catalysed by homoserine O-succinyltransferase/O-acetyltransferase: metA (LG36_1874).
* (S)-Lactate <=> Pyruvate. (S)-Lactate + NAD+ <=> Pyruvate + NADH + H+ (R00703, EC 1.1.1.27). Catalysed by L-lactate dehydrogenase: ldhB (LG36_0375), LG36_0442, ldhL (LG36_1053), ldhX (LG36_1253).
* (S)-Lactate <=> (S)-Malate. (S)-Malate <=> (S)-Lactate + CO2 (R11074, EC 4.1.1.101). Catalysed by malolactic enzyme: mleS (LG36_1425).
* D-Mannonate <=> D-Fructuronate. D-Mannonate + NAD+ <=> D-Fructuronate + NADH + H+ (R02454, EC 1.1.1.57). Catalysed by fructuronate reductase: uxuB (LG36_1585).
* meso-2,6-Diaminoheptanedioate <=> L-Lysine. meso-2,6-Diaminoheptanedioate <=> L-Lysine + CO2 (R00451, EC 4.1.1.20). Catalysed by diaminopimelate decarboxylase: lysA (LG36_1117).
* D-Fructose <=> D-Fructose 1-phosphate. Protein N(pi)-phospho-L-histidine + D-Fructose <=> Protein histidine + D-Fructose 1-phosphate (R03232, EC 2.7.1.202). Catalysed by fructose PTS system EIIA component: LG36_0661; fructose PTS system EIIB component: fptB (LG36_0663); fructose PTS system EIIBC or EIIC component: fptC (LG36_0664), fruA (LG36_1365).
* 2-Carboxy-2,5-dihydro-5-oxofuran-2-acetate <=> 2-Oxo-2,3-dihydrofuran-5-acetate. 2-Carboxy-2,5-dihydro-5-oxofuran-2-acetate <=> 2-Oxo-2,3-dihydrofuran-5-acetate + CO2 (R03470, EC 4.1.1.44). Catalysed by 4-carboxymuconolactone decarboxylase: yphJ (LG36_0836), pcaC (LG36_1914).
* O-Phospho-L-serine <=> 3-Phosphonooxypyruvate. O-Phospho-L-serine + 2-Oxoglutarate <=> 3-Phosphonooxypyruvate + L-Glutamate (R04173, EC 2.6.1.52). Catalysed by phosphoserine aminotransferase: serC (LG36_0567).
* 2,3,4,5-Tetrahydrodipicolinate <=> (2S,4S)-4-Hydroxy-2,3,4,5-tetrahydrodipicolinate. 2,3,4,5-Tetrahydrodipicolinate + NAD+ + H2O <=> (2S,4S)-4-Hydroxy-2,3,4,5-tetrahydrodipicolinate + NADH + H+ (R04198, EC 1.17.1.8). Catalysed by 4-hydroxy-tetrahydrodipicolinate reductase: dapB (LG36_1508).
* 2,3,4,5-Tetrahydrodipicolinate <=> (2S,4S)-4-Hydroxy-2,3,4,5-tetrahydrodipicolinate. 2,3,4,5-Tetrahydrodipicolinate + NADP+ + H2O <=> (2S,4S)-4-Hydroxy-2,3,4,5-tetrahydrodipicolinate + NADPH + H+ (R04199, EC 1.17.1.8). Catalysed by 4-hydroxy-tetrahydrodipicolinate reductase: dapB.
* 2,3,4,5-Tetrahydrodipicolinate <=> N-Succinyl-2-L-amino-6-oxoheptanedioate. Succinyl-CoA + 2,3,4,5-Tetrahydrodipicolinate + H2O <=> CoA + N-Succinyl-2-L-amino-6-oxoheptanedioate (R04365, EC 2.3.1.117). Catalysed by 2,3,4,5-tetrahydropyridine-2,6-dicarboxylate N-succinyltransferase: ychH (LG36_0262).
* N-Succinyl-LL-2,6-diaminoheptanedioate <=> N-Succinyl-2-L-amino-6-oxoheptanedioate. N-Succinyl-LL-2,6-diaminoheptanedioate + 2-Oxoglutarate <=> N-Succinyl-2-L-amino-6-oxoheptanedioate + L-Glutamate (R04475, EC 2.6.1.17). Catalysed by acetylornithine/N-succinyldiaminopimelate aminotransferase: argD (LG36_0785).
* 3-Sulfocatechol <=> 2-Hydroxymuconate. 3-Sulfocatechol + Oxygen + H2O <=> 2-Hydroxymuconate + Sulfite (R07795, EC 1.13.11.2). Catalysed by catechol 2,3-dioxygenase: LG36_1441.
* trans-3-Chloro-2-propene-1-ol <=> trans-3-Chloroallyl aldehyde. trans-3-Chloro-2-propene-1-ol + NAD+ <=> trans-3-Chloroallyl aldehyde + NADH + H+ (R05233, EC 1.1.1.1). Catalysed by acetaldehyde dehydrogenase / alcohol dehydrogenase: adhE; alcohol dehydrogenase, propanol-preferring: adhA.
* cis-3-Chloro-2-propene-1-ol <=> cis-3-Chloroallyl aldehyde. cis-3-Chloro-2-propene-1-ol + NAD+ <=> cis-3-Chloroallyl aldehyde + NADH + H+ (R05234, EC 1.1.1.1). Catalysed by acetaldehyde dehydrogenase / alcohol dehydrogenase: adhE; alcohol dehydrogenase, propanol-preferring: adhA.
* 3-Vinylcatechol <=> 2-Hydroxy-6-oxoocta-2,4,7-trienoate. 3-Vinylcatechol + Oxygen <=> 2-Hydroxy-6-oxoocta-2,4,7-trienoate (R05404, EC 1.13.11.2). Catalysed by catechol 2,3-dioxygenase: LG36_1441.
* 4-Chlorocatechol <=> 5-Chloro-2-hydroxymuconic semialdehyde. 4-Chlorocatechol + Oxygen <=> 5-Chloro-2-hydroxymuconic semialdehyde (R05406, EC 1.13.11.2). Catalysed by catechol 2,3-dioxygenase: LG36_1441.
* D-Mannonate <=> 2-Dehydro-3-deoxy-D-gluconate. D-Mannonate <=> 2-Dehydro-3-deoxy-D-gluconate + H2O (R05606, EC 4.2.1.8). Catalysed by mannonate dehydratase: uxuA (LG36_1583).
* 1-Hydroxymethylnaphthalene <=> 1-Naphthaldehyde. 1-Hydroxymethylnaphthalene + NAD+ <=> 1-Naphthaldehyde + NADH + H+ (R06917, EC 1.1.1.1). Catalysed by acetaldehyde dehydrogenase / alcohol dehydrogenase: adhE; alcohol dehydrogenase, propanol-preferring: adhA.
* (2-Naphthyl)methanol <=> 2-Naphthaldehyde. (2-Naphthyl)methanol + NAD+ <=> 2-Naphthaldehyde + NADH + H+ (R06927, EC 1.1.1.1). Catalysed by acetaldehyde dehydrogenase / alcohol dehydrogenase: adhE; alcohol dehydrogenase, propanol-preferring: adhA.
* 2-Phenylacetamide <=> Phenylacetic acid. 2-Phenylacetamide + H2O <=> Phenylacetic acid + Ammonia (R02540, EC 3.5.1.4). Catalysed by amidase: ybgE.
* Benzamide <=> Benzoate. Benzamide + H2O <=> Benzoate + Ammonia (R05590, EC 3.5.1.4). Catalysed by amidase: ybgE.

Name of this pathway: Microbial metabolism in diverse environments - Lactococcus lactis AI06
KEGG pathway llj01120
Class: Pathway map

[Modules complete in this genome]
* Pentose phosphate pathway, oxidative phase, glucose-6P => ribulose-5P (M00006)
* Phosphate acetyltransferase-acetate kinase pathway, acetyl-CoA => acetate (M00579)
